Aminosugar Metabolism in Homo sapiens
Subsystem of testTissueModel (opencobra/cobratoolbox), a genome-scale metabolic model of Homo sapiens. It holds 24 reactions and 23 genes.

- N-Acetyl-D-galactosamine + ATP → N-Acetyl-D-galactosamine 1-phosphate + ADP + H+ in the cytosol. N-acetylgalactosamine kinase (EC 2.7.1.157, 2.7.1.162), no gene assigned.
- N-Acetyl-D-galactosamine 1-phosphate + H+ + UTP → Diphosphate + UDP-N-acetyl-D-galactosamine in the cytosol. UDP-N-acetylgalactosamine diphosphorylase (EC 2.7.7.83), no gene assigned.
- UDP-N-acetyl-D-glucosamine ⇌ UDP-N-acetyl-D-galactosamine in the cytosol. UDP-N-acetylglucosamine 4-epimerase (EC 5.1.3.7), encoded by (GALE) or (GALE).
- N-Acetyl-D-galactosamine + ITP → N-Acetyl-D-galactosamine 1-phosphate + H+ + IDP in the cytosol. N-acetylgalactosamine kinase (ITP), no gene assigned.
- H2O + D-Mannose 6-phosphate + Phosphoenolpyruvate → 2-keto-3-deoxy-D-glycero-D-galactononic acid 9-phosphate + Phosphate in the cytosol. N-Acetylneuraminate 9-phosphate pyruvate-lyase (pyruvate-phosphorylating), encoded by NANS. EC-2.5.1.56
NCD
- H2O + 2-keto-3-deoxy-D-glycero-D-galactononic acid 9-phosphate → 2-keto-3-deoxy-D-glycero-D-galactononic acid + Phosphate in the cytosol. 2-keto-3deoxy-D-glycero-D-galactononic acid phosphohydrolase, no gene assigned.
- chitin + 2 H2O → 3 N-Acetyl-D-glucosamine in the cytosol. chitinase (EC 3.2.1.14), encoded by (CHIA) or (MANSC1) or (CHIT1).
- N-Acetyl-D-glucosamine ⇌ N-Acetyl-D-mannosamine in the cytosol. N-acetylglucosamine 2-epimerase (EC 5.1.3.8), encoded by RENBP.
- N-Acetylneuraminate ⇌ N-Acetyl-D-mannosamine + Pyruvate in the cytosol. N-Acetylneuraminate lyase (reversible) (EC 4.1.3.3), no gene assigned.
- N-Acetyl-D-mannosamine + ATP → N-Acetyl-D-mannosamine 6-phosphate + ADP + H+ in the cytosol. N-acetyl-D-mannosamine kinase (EC 2.7.1.60), encoded by (GNE) or (NAGK). JLR - Kegg R02705
- N-Acetyl-D-mannosamine 6-phosphate + H2O + Phosphoenolpyruvate → N-Acetylneuraminate 9-phosphate + Phosphate in the cytosol. N-Acetylneuraminate 9-phosphate pyruvate-lyase (pyruvate-phosphorylating) (EC 2.5.1.57), encoded by NANS. EC-2.5.1.56
NCD
- N-Acetylneuraminate 9-phosphate + H2O → N-Acetylneuraminate + Phosphate in the cytosol. N-Acetylneuraminate 9-phosphate phosphohydrolase (EC 3.1.3.29), no gene assigned.
- N-Acetylneuraminate + CTP → CMP-N-acetylneuraminate + Diphosphate in the cytosol. CMP sialic acid synthase (EC 2.7.7.43), encoded by CMAS.
- N-Acetyl-D-glucosamine + ATP → N-Acetyl-D-glucosamine 6-phosphate + ADP + H+ in the cytosol. N-acetylglucosamine kinase (EC 2.7.1.59), encoded by NAGK.
- N-Acetyl-D-glucosamine 6-phosphate ⇌ N-Acetyl-D-glucosamine 1-phosphate in the cytosol. phosphoacetylglucosamine mutase (EC 5.4.2.3), encoded by PGM3.
- N-Acetyl-D-glucosamine 1-phosphate + H+ + UTP → Diphosphate + UDP-N-acetyl-D-glucosamine in the cytosol. UDP-N-acetylglucosamine diphosphorylase (EC 2.7.7.23), encoded by (UAP1) or (UAP1L1).
- H2O + UDP-N-acetyl-D-glucosamine → N-Acetyl-D-mannosamine + H+ + UDP in the cytosol. UDP-N-acetyl-D-glucosamine 2-epimerase (Hydrolysis) (EC 5.1.3.14), encoded by GNE.
- N-Acetyl-D-glucosamine 6-phosphate + H2O → Acetate + D-Glucosamine 6-phosphate in the cytosol. N-acetylglucosamine-6-phosphate deacetylase (EC 3.5.1.25), encoded by AMDHD2. acetylglucosamine phosphate deacetylase; 
acetylaminodeoxyglucosephosphate acetylhydrolase; 
2-acetamido-2-deoxy-D-glucose-6-phosphate amidohydrolase
- Acetyl-CoA + D-Glucosamine 6-phosphate → N-Acetyl-D-glucosamine 6-phosphate + CoA + H+ in the cytosol. N-acetylglucosamine-6-phosphate synthase (EC 2.3.1.4), encoded by GNPNAT1.
- D-Glucosamine 6-phosphate + H2O → D-Fructose 6-phosphate + Ammonium in the cytosol. glucosamine-6-phosphate deaminase (EC 3.5.99.6), encoded by (GNPDA2) or (GNPDA1). Previously EC 5.3.1.10
- D-Fructose 6-phosphate + L-Glutamine → D-Glucosamine 6-phosphate + L-Glutamate in the cytosol. glutamine-fructose-6-phosphate transaminase (EC 2.6.1.16), encoded by (GFPT1) or (GFPT2).
- chitin + 2 H2O → 3 N-Acetyl-D-glucosamine in the extracellular space. chitinase, extracellular (EC 3.2.1.14), encoded by CHIA.
- N-Acetylneuraminate + CTP → CMP-N-acetylneuraminate + Diphosphate in the nucleus. CMP sialic acid synthase, nuclear (EC 2.7.7.43), encoded by CMAS.
- ATP + D-Glucosamine → ADP + D-Glucosamine 6-phosphate + H+ in the cytosol. hexokinase (D-glucosamine:ATP) (EC 2.7.1.1), encoded by (GCK) or (HK2) or (HK1) or (GCK) or (HKDC1) or (HK1) or (GCK) or (HK1) or (HK1) or (HK3) or (HK1). D-Glucose, D-mannose, D-fructose, sorbitol and D-glucosamine can act as acceptors; ITP and dATP can act as donors. The liver isoenzyme has sometimes been called glucokinase.

Genes: RENBP, GNPNAT1, NAGK, PGM3, NANS, AMDHD2, GNE, CHIA, MANSC1, CHIT1, CMAS, GNPDA2, GNPDA1, GFPT1, GFPT2, GCK, HK2, HK1, HKDC1, HK3, GALE, UAP1, UAP1L1